Transport, Inner Membrane in an organism or community that the file does not name (part 1 of 2)
Subsystem of carve_LBmedium_Btheta (inestm28/BioinformaticsDissertation2022), a genome-scale metabolic model of an organism or community that the file does not name. It holds 183 reactions and 63 genes.
The model file names no subsystems; reactions are grouped by the subsystem or pathway that their identifiers have in BiGG, VMH, KEGG or MetaCyc, so a group may be only a fragment of its pathway.

- 1,2-Diacyl-sn-glycerol (didodecanoyl, n-C12:0) [periplasm] => 1,2-Diacyl-sn-glycerol (didodecanoyl, n-C12:0) [cytosol]. 1,2 diacylglycerol transport via flipping (periplasm to cytoplasm, n-C12:0), no gene assigned.
- 1,2-Diacyl-sn-glycerol (ditetradecanoyl, n-C14:0) [periplasm] => 1,2-Diacyl-sn-glycerol (ditetradecanoyl, n-C14:0) [cytosol]. 1,2 diacylglycerol transport via flipping (periplasm to cytoplasm, n-C14:0), no gene assigned.
- 1,2-Diacyl-sn-glycerol (ditetradec-7-enoyl, n-C14:1) [periplasm] => 1,2-Diacyl-sn-glycerol (ditetradec-7-enoyl, n-C14:1) [cytosol]. 1,2 diacylglycerol transport via flipping (periplasm to cytoplasm, n-C14:1), no gene assigned.
- 1,2-Diacyl-sn-glycerol (dihexadecanoyl, n-C16:0) [periplasm] => 1,2-Diacyl-sn-glycerol (dihexadecanoyl, n-C16:0) [cytosol]. 1,2 diacylglycerol transport via flipping (periplasm to cytoplasm, n-C16:0), no gene assigned.
- 1,2-Diacyl-sn-glycerol (dihexadec-9-enoyl, n-C16:1) [periplasm] => 1,2-Diacyl-sn-glycerol (dihexadec-9-enoyl, n-C16:1) [cytosol]. 1,2 diacylglycerol transport via flipping (periplasm to cytoplasm, n-C16:1), no gene assigned.
- 1,2-Diacyl-sn-glycerol (dioctadecanoyl, n-C18:0) [periplasm] => 1,2-Diacyl-sn-glycerol (dioctadecanoyl, n-C18:0) [cytosol]. 1,2 diacylglycerol transport via flipping (periplasm to cytoplasm, n-C18:0), no gene assigned.
- 1,2-Diacyl-sn-glycerol (dioctadec-11-enoyl, n-C18:1) [periplasm] => 1,2-Diacyl-sn-glycerol (dioctadec-11-enoyl, n-C18:1) [cytosol]. 1,2 diacylglycerol transport via flipping (periplasm to cytoplasm, n-C18:1), no gene assigned.
- 1,4-alpha-D-glucan [periplasm] + ATP [cytosol] + H2O [cytosol] => 1,4-alpha-D-glucan [cytosol] + ADP [cytosol] + H+ [cytosol] + Phosphate [cytosol]. 1,4-alpha-D-glucan transport via ABC system (periplasm), no gene assigned.
- 2-Acyl-sn-glycero-3-phosphoethanolamine (n-C12:0) [periplasm] => 2-Acyl-sn-glycero-3-phosphoethanolamine (n-C12:0) [cytosol]. 2-Acyl-sn-glycero-3-phosphoethanolamine (n-C12:0) transporter via facilitated diffusion (periplasm), no gene assigned.
- 2-Acyl-sn-glycero-3-phosphoethanolamine (n-C14:0) [periplasm] => 2-Acyl-sn-glycero-3-phosphoethanolamine (n-C14:0) [cytosol]. 2-Acyl-sn-glycero-3-phosphoethanolamine (n-C14:0) transporter via facilitated diffusion (periplasm), no gene assigned.
- 2-Acyl-sn-glycero-3-phosphoethanolamine (n-C14:1) [periplasm] => 2-Acyl-sn-glycero-3-phosphoethanolamine (n-C14:1) [cytosol]. 2-Acyl-sn-glycero-3-phosphoethanolamine (n-C14:1) transporter via facilitated diffusion (periplasm), no gene assigned.
- 2-Acyl-sn-glycero-3-phosphoethanolamine (n-C16:0) [periplasm] => 2-Acyl-sn-glycero-3-phosphoethanolamine (n-C16:0) [cytosol]. 2-Acyl-sn-glycero-3-phosphoethanolamine (n-C16:0) transporter via facilitated diffusion (periplasm), no gene assigned.
- 2-Acyl-sn-glycero-3-phosphoethanolamine (n-C16:1) [periplasm] => 2-Acyl-sn-glycero-3-phosphoethanolamine (n-C16:1) [cytosol]. 2-Acyl-sn-glycero-3-phosphoethanolamine (n-C16:1) transporter via facilitated diffusion (periplasm), no gene assigned.
- 2-Acyl-sn-glycero-3-phosphoethanolamine (n-C18:0) [periplasm] => 2-Acyl-sn-glycero-3-phosphoethanolamine (n-C18:0) [cytosol]. 2-Acyl-sn-glycero-3-phosphoethanolamine (n-C18:0) transporter via facilitated diffusion (periplasm), no gene assigned.
- 2-Acyl-sn-glycero-3-phosphoethanolamine (n-C18:1) [periplasm] => 2-Acyl-sn-glycero-3-phosphoethanolamine (n-C18:1) [cytosol]. 2-Acyl-sn-glycero-3-phosphoethanolamine (n-C18:1) transporter via facilitated diffusion (periplasm), no gene assigned.
- 2-Acyl-sn-glycero-3-phosphoglycerol (n-C12:0) [periplasm] => 2-Acyl-sn-glycero-3-phosphoglycerol (n-C12:0) [cytosol]. 2-Acyl-sn-glycero-3-phosphoglycerol (n-C12:0) transporter via facilitated diffusion (periplasm), no gene assigned.
- 2-Acyl-sn-glycero-3-phosphoglycerol (n-C14:1) [periplasm] => 2-Acyl-sn-glycero-3-phosphoglycerol (n-C14:1) [cytosol]. 2-Acyl-sn-glycero-3-phosphoglycerol (n-C14:1) transporter via facilitated diffusion (periplasm), no gene assigned.
- 2-Acyl-sn-glycero-3-phosphoglycerol (n-C16:1) [periplasm] => 2-Acyl-sn-glycero-3-phosphoglycerol (n-C16:1) [cytosol]. 2-Acyl-sn-glycero-3-phosphoglycerol (n-C16:1) transporter via facilitated diffusion (periplasm), no gene assigned.
- 2-Oxobutanoate [periplasm] + H+ [periplasm] => 2-Oxobutanoate [cytosol] + H+ [cytosol]. 2-oxobutanoate transport out via proton symport (periplasm), no gene assigned.
- 3,4-Dihydroxybenzoate [periplasm] + H+ [periplasm] => 3,4-Dihydroxybenzoate [cytosol] + H+ [cytosol]. 3,4DHBZ1t LPAREN pp RPAREN, encoded by WP_016267165.1.
- 4 Oxopentanoate [periplasm] + Sodium [periplasm] => 4 Oxopentanoate [cytosol] + Sodium [cytosol]. 4 Oxopentanoate transport via Na symport, no gene assigned.
- N-Acetylneuraminate [periplasm] + H+ [periplasm] => N-Acetylneuraminate [cytosol] + H+ [cytosol]. N-acetylneuraminate proton symport (periplasm), no gene assigned.
- Acetate [periplasm] + Sodium [periplasm] => Acetate [cytosol] + Sodium [cytosol]. Na+/Acetate symport (periplasm), no gene assigned.
- Adenine [periplasm] + H+ [periplasm] => Adenine [cytosol] + H+ [cytosol]. Adenine transport via proton symport (reversible) (periplasm), encoded by WP_008764627.1.
- Adenosine [periplasm] + H+ [periplasm] => Adenosine [cytosol] + H+ [cytosol]. Adenosine transport in via proton symport (periplasm), encoded by WP_008760003.1.
- D-Alanyl-D-alanine [periplasm] + ATP [cytosol] + H2O [cytosol] => ADP [cytosol] + D-Alanyl-D-alanine [cytosol] + H+ [cytosol] + Phosphate [cytosol]. D-alanyl-D-alanine (DalaDala) transport via ABC system (periplasm), no gene assigned.
- L-Alanine [periplasm] + ATP [cytosol] + H2O [cytosol] => ADP [cytosol] + L-Alanine [cytosol] + H+ [cytosol] + Phosphate [cytosol]. L-alanine transport via ABC system (periplasm), encoded by WP_008767082.1.
- Ampicillin [periplasm] => Ampicillin [cytosol]. Ampicilin transport  periplasm, no gene assigned.
- Agmatine [cytosol] + L-Arginine [periplasm] <=> Agmatine [periplasm] + L-Arginine [cytosol]. Arginine/agmatine antiport (periplasm), no gene assigned.
- L-Arginine [periplasm] + ATP [cytosol] + H2O [cytosol] => ADP [cytosol] + L-Arginine [cytosol] + H+ [cytosol] + Phosphate [cytosol]. L-arginine transport via ABC system (periplasm) (EC 3.6.3.21), encoded by WP_008763401.1.
- Arsenate [periplasm] + H+ [periplasm] => Arsenate [cytosol] + H+ [cytosol]. Arsenate reversible transport via symport (periplasm), encoded by WP_008766890.1.
- L-Aspartate [periplasm] + 3 H+ [periplasm] => L-Aspartate [cytosol] + 3 H+ [cytosol]. L-asparate transport via proton symport (3 H) (periplasm), encoded by WP_008762009.1.
- Butyrate (n-C4:0) [periplasm] + H+ [periplasm] => Butyrate (n-C4:0) [cytosol] + H+ [cytosol]. Butyrate transport via proton symport, reversible (periplasm), no gene assigned.
- Benzoate [periplasm] + H+ [periplasm] => Benzoate [cytosol] + H+ [cytosol]. Benzoate transport in via proton symport (periplasm), no gene assigned.
- Cadmium [cytosol] + H+ [periplasm] + Potassium [periplasm] => Cadmium [periplasm] + H+ [cytosol] + Potassium [cytosol]. Cadmium (Cd+2) transport out via proton antiport (periplasm), encoded by WP_008765023.1 or (WP_008762063.1 and WP_011107392.1 and WP_022471043.1) or (WP_008765562.1 and WP_011107396.1 and WP_011109046.1) or (WP_008762063.1 and WP_008763494.1 and WP_011107392.1 and WP_022471043.1) or (WP_008763494.1 and WP_008765562.1 and WP_011107396.1 and WP_011109046.1).
- Choline [cytosol] + H+ [periplasm] => Choline [periplasm] + H+ [cytosol]. Choline transport via proton antiport (periplasm), encoded by WP_008764901.1.
- Chloramphenicol [periplasm] => Chloramphenicol [cytosol]. Chloramphenicol transport via diffusion  periplasm to cytosol, no gene assigned.
- CO2 [periplasm] <=> CO2 [cytosol]. CO2 transporter via diffusion (periplasm), spontaneous (no gene).
- Co2+ [cytosol] + H+ [periplasm] + Potassium [periplasm] => Co2+ [periplasm] + H+ [cytosol] + Potassium [cytosol]. Cobalt transport out via proton antiporter (periplasm), encoded by WP_008765023.1 or (WP_008762063.1 and WP_011107392.1 and WP_022471043.1) or (WP_008765562.1 and WP_011107396.1 and WP_011109046.1) or (WP_008762063.1 and WP_008763494.1 and WP_011107392.1 and WP_022471043.1) or (WP_008763494.1 and WP_008765562.1 and WP_011107396.1 and WP_011109046.1).
- ATP [cytosol] + L-Carnitine [periplasm] + H2O [cytosol] => ADP [cytosol] + L-Carnitine [cytosol] + H+ [cytosol] + Phosphate [cytosol]. L-carnitine transport via ABC system (periplasm), encoded by WP_008763296.1 and WP_008767787.1.
- ATP [cytosol] + Crotonobetaine [periplasm] + H2O [cytosol] => ADP [cytosol] + Crotonobetaine [cytosol] + H+ [cytosol] + Phosphate [cytosol]. Crotonobetaine transport via ABC system (periplasm), encoded by WP_008763296.1 and WP_008767787.1.
- Crotonobetaine [periplasm] + H+ [periplasm] <=> Crotonobetaine [cytosol] + H+ [cytosol]. Cronobetaine outward transport (H+ antiport), no gene assigned.
- ATP [cytosol] + Copper [periplasm] + H2O [cytosol] => ADP [cytosol] + Copper [cytosol] + H+ [cytosol] + Phosphate [cytosol]. Copper transport via ABC system (periplasm) (EC 3.6.3.4), encoded by WP_008765859.1 or WP_008767969.1.
- Hydrogen cyanide [periplasm] + H+ [periplasm] => Hydrogen cyanide [cytosol] + H+ [cytosol]. Cyanate transport via proton symport  periplasm, no gene assigned.
- ATP [cytosol] + L-Cysteine [cytosol] + H2O [cytosol] => ADP [cytosol] + L-Cysteine [periplasm] + H+ [cytosol] + Phosphate [cytosol]. L-cysteine export via ABC system (cytoplasm to periplasm) (EC 3.6.3.21), encoded by WP_011107699.1.
- L-Cysteine [cytosol] => L-Cysteine [periplasm]. L-cysteine export via facilitated transport, encoded by WP_008767386.1.
- Cytidine [periplasm] + H+ [periplasm] => Cytidine [cytosol] + H+ [cytosol]. Cytidine transport in via proton symport (periplasm), encoded by WP_008760003.1.
- Carbon monoxide [periplasm] <=> Carbon monoxide [cytosol]. Co transport via diffusion (periplasm to cytosol), spontaneous (no gene).
- Deoxyadenosine [periplasm] + H+ [periplasm] => Deoxyadenosine [cytosol] + H+ [cytosol]. Deoxyadenosine transport in via proton symport (periplasm), encoded by WP_008760003.1.
- D-Alanine [periplasm] + ATP [cytosol] + H2O [cytosol] => ADP [cytosol] + D-Alanine [cytosol] + H+ [cytosol] + Phosphate [cytosol]. D-alanine transport via ABC peptide transporter, no gene assigned.
- Deoxycytidine [periplasm] + H+ [periplasm] => Deoxycytidine [cytosol] + H+ [cytosol]. Deoxycytidine transport in via proton symport (periplasm), encoded by WP_008760003.1.
- Deoxyguanosine [periplasm] + H+ [periplasm] => Deoxyguanosine [cytosol] + H+ [cytosol]. Deoxyguanosine transport in via proton symport (periplasm), encoded by WP_008760003.1.
- Deoxyinosine [periplasm] + H+ [periplasm] => Deoxyinosine [cytosol] + H+ [cytosol]. Deoxyinosine transport in via proton symport (periplasm), encoded by WP_008760003.1.
- Deoxyuridine [periplasm] + H+ [periplasm] => Deoxyuridine [cytosol] + H+ [cytosol]. Deoxyuridine transport in via proton symport (periplasm), encoded by WP_008760003.1.
- Ethanol [periplasm] <=> Ethanol [cytosol]. Ethanol reversible transport via diffusion (periplasm), spontaneous (no gene).
- 3-Methylbutanoic acid [periplasm] + ATP [cytosol] + CoA [cytosol] + H+ [periplasm] => AMP [cytosol] + H+ [cytosol] + Isovaleryl-CoA [cytosol] + Diphosphate [cytosol]. Fatty-acid--CoA ligase (isovalerate transport via vectoral Co-A coupling), no gene assigned.
- ATP [cytosol] + CoA [cytosol] + H+ [periplasm] + Pentanoate [periplasm] => AMP [cytosol] + H+ [cytosol] + Diphosphate [cytosol] + Pentanoyl-CoA [cytosol]. Fatty-acid--CoA ligase (pentanoate / valerate transport via vectoral Co-A coupling), no gene assigned.
- Formaldehyde [periplasm] <=> Formaldehyde [cytosol]. Formaldehyde transport via diffusion (periplasm), spontaneous (no gene).
- Iron (Fe3+) [periplasm] + GTP [cytosol] + H2O [cytosol] => Iron (Fe3+) [cytosol] + GDP [cytosol] + H+ [cytosol] + Phosphate [cytosol]. Iron (III) transport via ABC system (GTP) (periplasm), encoded by WP_008760766.1.
- Enterochelin [cytosol] + H+ [periplasm] => Enterochelin [periplasm] + H+ [cytosol]. Enterochelin transport (secretion), no gene assigned.
- L-Fucose [periplasm] + H+ [periplasm] => L-Fucose [cytosol] + H+ [cytosol]. L-fucose transport via proton symport (periplasm), encoded by WP_008767090.1.
- Fumarate [periplasm] + 3 H+ [periplasm] => Fumarate [cytosol] + 3 H+ [cytosol]. Fumarate transport via proton symport (3 H) (periplasm), encoded by WP_008762009.1.
- Fumarate [periplasm] + Succinate [cytosol] <=> Fumarate [cytosol] + Succinate [periplasm]. Succinate:fumarate antiporter (periplasm), encoded by WP_008762009.1.
- 3 H+ [periplasm] + Succinate [periplasm] => 3 H+ [cytosol] + Succinate [cytosol]. Succintate transport via proton symport (3 H) (periplasm), encoded by WP_008762009.1.
- D-Galacturonate [periplasm] + H+ [periplasm] => D-Galacturonate [cytosol] + H+ [cytosol]. D-galacturonate transport via proton symport, reversible (periplasm), encoded by WP_008764329.1.
- D-Glucuronate [periplasm] + H+ [periplasm] => D-Glucuronate [cytosol] + H+ [cytosol]. D-glucuronate transport via proton symport, reversible (periplasm), encoded by WP_008764329.1.
- ATP [cytosol] + L-Glutamine [periplasm] + H2O [cytosol] => ADP [cytosol] + L-Glutamine [cytosol] + H+ [cytosol] + Phosphate [cytosol]. L-glutamine transport via ABC system (periplasm) (EC 3.6.3.21), encoded by WP_008762585.1.
- 4-Aminobutanoate [cytosol] + L-Glutamate [periplasm] <=> 4-Aminobutanoate [periplasm] + L-Glutamate [cytosol]. 4-aminobutyrate/glutamate antiport (periplasm), encoded by WP_011108360.1.
- Glutarate [periplasm] + H+ [periplasm] => Glutarate [cytosol] + H+ [cytosol]. Glutarate reversible transport via symport  periplasm, no gene assigned.
- Glycerol 3-phosphate [periplasm] + Phosphate [cytosol] => Glycerol 3-phosphate [cytosol] + Phosphate [periplasm]. Glycerol-3-phosphate : phosphate antiporter (periplasm), encoded by WP_008766760.1 or WP_011107160.1.
- Glycerol [cytosol] <=> Glycerol [periplasm]. Glycerol transport via channel (periplasm), spontaneous (no gene).
- ATP [cytosol] + Reduced glutathione [cytosol] + H2O [cytosol] => ADP [cytosol] + Reduced glutathione [periplasm] + H+ [cytosol] + Phosphate [cytosol]. Glutathione export via ABC system (cytoplasm to periplasm), encoded by WP_011107699.1.
- Guanine [periplasm] + H+ [periplasm] => Guanine [cytosol] + H+ [cytosol]. Guanine transport in via proton symport (periplasm), encoded by WP_008764627.1.
- H2O [periplasm] <=> H2O [cytosol]. H2O transport via diffusion (periplasm), encoded by WP_032841205.1 (can also be spontaneous).
- Hydrogen [periplasm] <=> Hydrogen [cytosol]. Hydrogen transport diffusion (periplasm), spontaneous (no gene).
- ATP [cytosol] + H2O [cytosol] + L-Histidine [periplasm] => ADP [cytosol] + H+ [cytosol] + L-Histidine [cytosol] + Phosphate [cytosol]. L-histidine transport via ABC system (periplasm) (EC 3.6.3.21), encoded by WP_008763401.1.
- ATP [cytosol] + H2O [cytosol] + Potassium [periplasm] => ADP [cytosol] + H+ [periplasm] + Potassium [cytosol] + Phosphate [cytosol]. H+/K+ gastric/non-gastric P-ATPase and ABC ATPase (periplasm) (EC 3.6.3.10, 3.6.3.12), encoded by WP_008764090.1.
- ATP [cytosol] + H2O [cytosol] + L-Isoleucine [periplasm] => ADP [cytosol] + H+ [cytosol] + L-Isoleucine [cytosol] + Phosphate [cytosol]. L-isoleucine transport via ABC system (periplasm), encoded by WP_008767082.1.
- H+ [periplasm] + Indole [periplasm] => H+ [cytosol] + Indole [cytosol]. Indole transport via proton symport, irreversible (periplasm), encoded by WP_008766159.1 or (WP_008766158.1 and WP_008766159.1) or (WP_008766159.1 and WP_011107656.1) or (WP_008766158.1 and WP_008766159.1 and WP_011107656.1).
- L-alanine-D-glutamate [periplasm] + H+ [periplasm] => L-alanine-D-glutamate [cytosol] + H+ [cytosol]. L-alanyl-D-glutamate transport in via proton symport (periplasm), encoded by WP_008764544.1 or WP_011107335.1 or WP_011107468.1.
- L-alanine-L-glutamate [periplasm] + H+ [periplasm] => L-alanine-L-glutamate [cytosol] + H+ [cytosol]. L-alanyl-L-glutamate transport in via proton symport (periplasm), encoded by WP_008764544.1 or WP_011107335.1 or WP_011107468.1.
- H+ [periplasm] + Lactose [cytosol] => H+ [cytosol] + Lactose [periplasm]. Lactose transport via proton aniport (periplasm), encoded by WP_011108639.1.
- ATP [cytosol] + H2O [cytosol] + L-Leucine [periplasm] => ADP [cytosol] + H+ [cytosol] + L-Leucine [cytosol] + Phosphate [cytosol]. L-leucine transport via ABC system (periplasm), encoded by WP_008767082.1.
- H+ [periplasm] + L-Lyxose [periplasm] => H+ [cytosol] + L-Lyxose [cytosol]. L-Lyxose transport via proton symport (periplasm), encoded by WP_008762702.1.
- 3 H+ [periplasm] + L-Malate [periplasm] => 3 H+ [cytosol] + L-Malate [cytosol]. Malate transport via proton symport (3 H) (periplasm), encoded by WP_008762009.1.
- Methanol [periplasm] <=> Methanol [cytosol]. Methanol reversible transport via diffusion (periplasm), spontaneous (no gene).
- ATP [cytosol] + H2O [cytosol] + L-Methionine [periplasm] => ADP [cytosol] + H+ [cytosol] + L-Methionine [cytosol] + Phosphate [cytosol]. L-methionine transport via ABC system (periplasm), encoded by WP_008763401.1 or WP_008766165.1.
- H+ [periplasm] + Magnesium [periplasm] => H+ [cytosol] + Magnesium [cytosol]. Magnesium transport in via proton symport (periplasm), encoded by WP_008760394.1.
- Manganese [cytosol] => Manganese [periplasm]. Manganese transport in via permease (no H+), encoded by WP_008764711.1.
- ATP [cytosol] + H2O [cytosol] + Methanesulfonate [periplasm] => ADP [cytosol] + H+ [cytosol] + Methanesulfonate [cytosol] + Phosphate [cytosol]. Methanesulfonate transport via ABC system (periplasm), encoded by WP_008767969.1.
- M-Xylene [periplasm] <=> M-Xylene [cytosol]. Passive diffusion, no gene assigned.
- H+ [periplasm] + Ammonium [cytosol] => H+ [cytosol] + Ammonium [periplasm]. Ammonia transport out via proton antiport, encoded by WP_008761361.1.
- H+ [periplasm] + Potassium [periplasm] + Nickel [cytosol] => H+ [cytosol] + Potassium [cytosol] + Nickel [periplasm]. Nickel transport out via antiport (periplasm), encoded by WP_008765023.1 or (WP_008762063.1 and WP_011107392.1 and WP_022471043.1) or (WP_008765562.1 and WP_011107396.1 and WP_011109046.1) or (WP_008762063.1 and WP_008763494.1 and WP_011107392.1 and WP_022471043.1) or (WP_008763494.1 and WP_008765562.1 and WP_011107396.1 and WP_011109046.1).
- NMN [periplasm] => NMN [cytosol]. NMN permease (periplasm), encoded by WP_011108279.1.
- ATP [cytosol] + H2O [cytosol] + Ornithine [periplasm] => ADP [cytosol] + H+ [cytosol] + Ornithine [cytosol] + Phosphate [cytosol]. Ornithine transport via ABC system (periplasm) (EC 3.6.3.21), encoded by WP_008763401.1.
- ATP [cytosol] + H2O [cytosol] + 1,2-didodecanoyl-sn-glycerol 3-phosphate [cytosol] => ADP [cytosol] + H+ [cytosol] + 1,2-didodecanoyl-sn-glycerol 3-phosphate [periplasm] + Phosphate [cytosol]. Phosphatidate transport via ABC system (n-C12:0, periplasm), encoded by WP_008759963.1 or WP_011107699.1 or WP_011108810.1.
- ATP [cytosol] + H2O [cytosol] + 1,2-ditetradecanoyl-sn-glycerol 3-phosphate [cytosol] => ADP [cytosol] + H+ [cytosol] + 1,2-ditetradecanoyl-sn-glycerol 3-phosphate [periplasm] + Phosphate [cytosol]. Phosphatidate transport via ABC system (n-C14:0, periplasm), encoded by WP_008759963.1 or WP_011108810.1.
- ATP [cytosol] + H2O [cytosol] + 1,2-ditetradec-7-enoyl-sn-glycerol 3-phosphate [cytosol] => ADP [cytosol] + H+ [cytosol] + 1,2-ditetradec-7-enoyl-sn-glycerol 3-phosphate [periplasm] + Phosphate [cytosol]. Phosphatidate transport via ABC system (n-C14:1, periplasm), encoded by WP_008759963.1 or WP_011108810.1.